Pyrimidine metabolism in Lacticaseibacillus paracasei N1115
Subsystem of Lactobacillus paracasei N1115 (Tjmoutinho/Lactobacillus), a genome-scale metabolic model of Lacticaseibacillus paracasei N1115. It holds 45 reactions and 37 genes.
The model file names no subsystems; reactions are grouped by the subsystem or pathway that their identifiers have in BiGG, VMH, KEGG or MetaCyc, so a group may be only a fragment of its pathway.

1. ATP:CMP phosphotransferase (rxn00364_c), EC 2.7.4.14, 2.7.4.25
   ATP + CMP + H+ <=> ADP + CDP  (cytosol)
   Genes: 1446494_._3_._peg_._1396

2. 2'-Deoxycytidine diphosphate:oxidized-thioredoxin 2'-oxidoreductase (rxn06076_c), EC 1.17.4.1
   CDP + trdrd => H2O + dCDP + trdox  (cytosol)
   Genes: 1446494_._3_._peg_._1300 and 1446494_._3_._peg_._1301 and 1446494_._3_._peg_._2050

3. ATP:dCDP phosphotransferase (rxn01673_c), EC 2.7.4.6
   ATP + dCDP <=> ADP + dCTP  (cytosol)
   Genes: 1446494_._3_._peg_._2059

4. dCTP aminohydrolase (dUMP-forming) (rxn05059_c), EC 3.5.4.30
   2 H2O + dCTP <=> PPi + NH3 + H+ + dUMP  (cytosol)
   Genes: 1446494_._3_._peg_._1257

5. ATP:deoxyuridine 5'-phosphotransferase (rxn01518_c), EC 2.7.1.21
   ATP + Deoxyuridine <=> ADP + H+ + dUMP  (cytosol)
   Genes: 1446494_._3_._peg_._1623

6. ATP:dUMP phosphotransferase (rxn01517_c), EC 2.7.4.4, 2.7.4.9
   ATP + H+ + dUMP <=> ADP + dUDP  (cytosol)
   Genes: 1446494_._3_._peg_._1138

7. ATP:dUDP phosphotransferase (rxn01678_c), EC 2.7.4.6
   ATP + dUDP <=> ADP + dUTP  (cytosol)
   Genes: 1446494_._3_._peg_._2059

8. dUTP nucleotidohydrolase (rxn01519_c), EC 3.6.1.19, 3.6.1.23
   H2O + dUTP => PPi + 2 H+ + dUMP  (cytosol)
   Genes: 1446494_._3_._peg_._2271 or 1446494_._3_._peg_._1888

9. 5,10-Methylenetetrahydrofolate:dUMP C-methyltransferase (rxn01520_c), EC 2.1.1.45
   5-10-Methylenetetrahydrofolate + dUMP => dTMP + Dihydrofolate  (cytosol)
   Genes: 1446494_._3_._peg_._1387

10. ATP:thymidine 5'-phosphotransferase (rxn01143_c), EC 2.7.1.21
   ATP + Thymidine <=> ADP + H+ + dTMP  (cytosol)
   Genes: 1446494_._3_._peg_._1623

11. ATP:dTMP phosphotransferase (rxn01513_c), EC 2.7.4.12, 2.7.4.13, 2.7.4.9
   ATP + H+ + dTMP <=> ADP + dTDP  (cytosol)
   Genes: 1446494_._3_._peg_._2149

12. ATP:dTDP phosphotransferase (rxn01512_c), EC 2.7.4.6
   ATP + dTDP <=> ADP + TTP  (cytosol)
   Genes: 1446494_._3_._peg_._2059

13. ATP:dCMP phosphotransferase (rxn01219_c), EC 2.7.4.14, 2.7.4.25
   ATP + H+ + dCMP <=> ADP + dCDP  (cytosol)
   Genes: 1446494_._3_._peg_._1396

14. NADPH:oxidized-thioredoxin oxidoreductase (rxn05289_c), EC 1.6.4.5, 1.8.1.9
   NADPH + H+ + trdox <=> NADP + trdrd  (cytosol)
   Genes: 1446494_._3_._peg_._1846 or 1446494_._3_._peg_._1981

15. 2'-Deoxyuridine 5'-triphosphate:oxydized-thioredoxin 2'-oxidoreductase (rxn05235_c), EC 1.17.4.2
   CTP + trdrd => H2O + dCTP + trdox  (cytosol)
   Genes: 1446494_._3_._peg_._2936

16. 2'-Deoxyuridine 5'-triphosphate:oxydized-thioredoxin 2'-oxidoreductase (rxn05236_c), EC 1.17.4.2
   UTP + trdrd => H2O + dUTP + trdox  (cytosol)
   Genes: 1446494_._3_._peg_._2936

17. 2'-Deoxyuridine 5'-diphosphate:oxidized-thioredoxin 2'-oxidoreductase (rxn06075_c), EC 1.17.4.1
   UDP + trdrd => H2O + dUDP + trdox  (cytosol)
   Genes: 1446494_._3_._peg_._1300 and 1446494_._3_._peg_._1301 and 1446494_._3_._peg_._2050

18. ATP:CDP phosphotransferase (rxn00409_c), EC 2.7.4.6
   ATP + CDP <=> ADP + CTP  (cytosol)
   Genes: 1446494_._3_._peg_._2059

19. UTP:ammonia ligase(ADP-forming) (rxn00410_c), EC 6.3.4.2
   ATP + NH3 + UTP <=> ADP + Phosphate + CTP + 2 H+  (cytosol)
   Genes: 1446494_._3_._peg_._2499 or 1446494_._3_._peg_._2705

20. dCMP aminohydrolase (rxn01217_c), EC 3.5.4.12
   H2O + H+ + dCMP => NH3 + dUMP  (cytosol)
   Genes: 1446494_._3_._peg_._1287

21. (S)-Dihydroorotate amidohydrolase (rxn01465_c), EC 3.5.2.3
   H2O + S-Dihydroorotate <=> H+ + N-Carbamoyl-L-aspartate  (cytosol)
   Genes: 1446494_._3_._peg_._1319

22. ITP:cytidine 5'-phosphotransferase (rxn00707_c), EC 2.7.1.48
   ITP + Cytidine <=> CMP + H+ + IDP  (cytosol)
   Genes: 1446494_._3_._peg_._1396

23. ITP:uridine 5'-phosphotransferase (rxn00715_c), EC 2.7.1.48
   ITP + Uridine <=> H+ + IDP + UMP  (cytosol)
   Genes: 1446494_._3_._peg_._1097

24. GTP:uridine 5'-phosphotransferase (rxn00713_c), EC 2.7.1.48
   GTP + Uridine <=> GDP + H+ + UMP  (cytosol)
   Genes: 1446494_._3_._peg_._1097

25. ATP:UMP phosphotransferase (rxn00119_c), EC 2.7.4.14, 2.7.4.22, 2.7.4.4
   ATP + H+ + UMP <=> ADP + UDP  (cytosol)
   Genes: 1446494_._3_._peg_._2417 or 1446494_._3_._peg_._1138

26. ATP:uridine 5'-phosphotransferase (rxn00709_c), EC 2.7.1.48
   ATP + Uridine <=> ADP + H+ + UMP  (cytosol)
   Genes: 1446494_._3_._peg_._1097

27. GTP:cytidine 5'-phosphotransferase (rxn00369_c), EC 2.7.1.-, 2.7.1.48
   GTP + Cytidine <=> GDP + CMP + H+  (cytosol)
   Genes: 1446494_._3_._peg_._1097

28. 2',3'-Cyclic CMP 3'-nucleotidohydrolase (rxn02762_c), EC 3.1.4.16
   H2O + 2',3'-Cyclic CMP => H+ + 3'-CMP  (cytosol)
   Genes: 1446494_._3_._peg_._1414

29. 2',3'-Cyclic UMP 3'-nucleotidohydrolase (rxn02522_c), EC 3.1.4.16
   H2O + 2',3'-Cyclic UMP => H+ + 3'-UMP  (cytosol)
   Genes: 1446494_._3_._peg_._1414

30. hydrogen-carbonate:L-glutamine amido-ligase (ADP-forming, carbamate-phosphorylating) (rxn00414_c), EC 6.3.5.5
   H2O + 2 ATP + L-Glutamine + H2CO3 => 2 ADP + Phosphate + L-Glutamate + 2 H+ + Carbamoylphosphate  (cytosol)
   Genes: 1446494_._3_._peg_._1320 and 1446494_._3_._peg_._1321

31. Carbamoyl-phosphate:L-aspartate carbamoyltransferase (rxn01018_c), EC 2.1.3.2
   L-Aspartate + Carbamoylphosphate => Phosphate + H+ + N-Carbamoyl-L-aspartate  (cytosol)
   Genes: 1446494_._3_._peg_._1318

32. ATP:cytidine 5'-phosphotransferase (rxn00365_c), EC 2.7.1.-, 2.7.1.213, 2.7.1.48
   ATP + Cytidine <=> ADP + CMP + H+  (cytosol)
   Genes: 1446494_._3_._peg_._1097

33. Deoxycytidine aminohydrolase (rxn01800_c), EC 3.5.4.14, 3.5.4.5
   H2O + H+ + Deoxycytidine => NH3 + Deoxyuridine  (cytosol)
   Genes: 1446494_._3_._peg_._1257 or 1446494_._3_._peg_._1128

34. deoxyuridine:orthophosphate 2-deoxy-D-ribosyltransferase (rxn01799_c), EC 2.4.2.1, 2.4.2.23, 2.4.2.3
   Phosphate + Deoxyuridine <=> Uracil + deoxyribose-1-phosphate  (cytosol)
   Genes: 1446494_._3_._peg_._132 or 1446494_._3_._peg_._2094

35. uracil hydro-lyase (adding D-ribose 5-phosphate;pseudouridine-5'-phosphate-forming) (rxn00776_c), EC 3.2.-.-, 4.2.1.70
   Uracil + ribose-5-phosphate => H2O + Pseudouridine 5'-phosphate  (cytosol)
   Genes: 1446494_._3_._peg_._1315 and 1446494_._3_._peg_._1402 and 1446494_._3_._peg_._1953

36. UMP:diphosphate phospho-alpha-D-ribosyltransferase (rxn00711_c), EC 2.4.2.9
   Uracil + PRPP => PPi + H+ + UMP  (cytosol)
   Genes: 1446494_._3_._peg_._1316 and 1446494_._3_._peg_._1618

37. Uridine:phosphate alpha-D-ribosyltransferase (rxn01366_c), EC 2.4.2.2, 2.4.2.3
   Phosphate + Uridine <=> Uracil + Ribose 1-phosphate  (cytosol)
   Genes: 1446494_._3_._peg_._2094

38. Cytidine:orthophosphate alpha-D-ribosyltransferase (rxn01648_c), EC 2.4.2.2
   Phosphate + Cytidine <=> Cytosine + Ribose 1-phosphate  (cytosol)
   Genes: 1446494_._3_._peg_._2094

39. (S)-dihydroorotate:fumarate oxidoreductase (rxn01360_c), EC 1.3.3.1, 1.3.98.1
   O2 + S-Dihydroorotate => H2O2 + Orotate  (cytosol)
   Genes: 1446494_._3_._peg_._1035

40. Orotidine-5'-phosphate:diphosphate phospho-alpha-D-ribosyl-transferase (rxn01362_c), EC 2.4.2.10
   PRPP + Orotate => PPi + H+ + Orotidylic acid  (cytosol)
   Genes: 1446494_._3_._peg_._1324 or 1446494_._3_._peg_._1017

41. orotidine-5'-phosphate carboxy-lyase (UMP-forming) (rxn00710_c), EC 4.1.1.23
   H+ + Orotidylic acid => CO2 + UMP  (cytosol)
   Genes: 1446494_._3_._peg_._1323

42. Cytidine aminohydrolase (rxn01368_c), EC 3.5.4.5
   H2O + H+ + Cytidine => NH3 + Uridine  (cytosol)
   Genes: 1446494_._3_._peg_._1257 or 1446494_._3_._peg_._1128

43. ATP:UDP phosphotransferase (rxn00117_c), EC 2.7.4.6
   ATP + UDP <=> ADP + UTP  (cytosol)
   Genes: 1446494_._3_._peg_._2059

44. UTP:L-glutamine amido-ligase (ADP-forming) (rxn00412_c), EC 6.3.4.2
   H2O + ATP + L-Glutamine + UTP => ADP + Phosphate + L-Glutamate + CTP + 2 H+  (cytosol)
   Genes: 1446494_._3_._peg_._2499 or 1446494_._3_._peg_._2705

45. UTP:cytidine 5'-phosphotransferase (rxn00368_c), EC 2.7.1.48
   UTP + Cytidine <=> UDP + CMP + H+  (cytosol)
   Genes: 1446494_._3_._peg_._1097

Genes: 1446494_._3_._peg_._1396, 1446494_._3_._peg_._2059, 1446494_._3_._peg_._2936, 1446494_._3_._peg_._1323, 1446494_._3_._peg_._1287, 1446494_._3_._peg_._1324, 1446494_._3_._peg_._1017, 1446494_._3_._peg_._1319, 1446494_._3_._peg_._1097, 1446494_._3_._peg_._1414, 1446494_._3_._peg_._1623, 1446494_._3_._peg_._1315, 1446494_._3_._peg_._1402, 1446494_._3_._peg_._1953, 1446494_._3_._peg_._1316, 1446494_._3_._peg_._1618, 1446494_._3_._peg_._2499, 1446494_._3_._peg_._2705, 1446494_._3_._peg_._1318, 1446494_._3_._peg_._1320, 1446494_._3_._peg_._1321, 1446494_._3_._peg_._1257, 1446494_._3_._peg_._2094, 1446494_._3_._peg_._1138, 1446494_._3_._peg_._1128, 1446494_._3_._peg_._1035, 1446494_._3_._peg_._1300, 1446494_._3_._peg_._1301, 1446494_._3_._peg_._2050, 1446494_._3_._peg_._2417, 1446494_._3_._peg_._132, 1446494_._3_._peg_._2271, 1446494_._3_._peg_._1888, 1446494_._3_._peg_._2149, 1446494_._3_._peg_._1846, 1446494_._3_._peg_._1981, 1446494_._3_._peg_._1387